filtered-Reactions.tbl (DriesClose/Validation-PaRMMoSaHN): nicotine degradation I (pyridine pathway)
Organism: an organism or community that the file does not name
3 reactions and 6 genes.

- 2-Oxoglutarate + beta-Alanine ⇌ L-Glutamate + 3-Oxopropanoate in the cytosol. beta-alanine:2-oxoglutarate aminotransferase (EC 2.6.1.19), encoded by HFBJIN_10025 or HFBJIN_22345.
- 2-Oxoglutarate + GABA ⇌ L-Glutamate + 4-Oxobutanoate in the cytosol. 4-Aminobutanoate:2-oxoglutarate aminotransferase (EC 2.6.1.19), encoded by HFBJIN_22345.
- H2O + NADP + 4-Oxobutanoate → 2 H+ + NADPH + Succinate in the cytosol. Succinate-semialdehyde:NADP+ oxidoreductase (EC 1.2.1.79), encoded by HFBJIN_04055 or HFBJIN_11770 or HFBJIN_13430 or HFBJIN_25270.

Genes: HFBJIN_04055, HFBJIN_11770, HFBJIN_13430, HFBJIN_25270, HFBJIN_10025, HFBJIN_22345